One subsystem of BOFsensitivity_Yl (jdtibochab/sensitivityAnalysis), a genome-scale metabolic model of Yarrowia lipolytica CLIB122: 19 reactions and 15 genes.

reaction | equation | compartment | EC | gene rule | PMID
NAD kinase | NAD+ + ATP -> H+ + NADP+ + ADP | cytosol | - | YALI0E23991g or YALI0E27874g | -
NAD kinase | NAD+ + ATP -> H+ + NADP+ + ADP | mitochondrion | - | YALI0E23991g or YALI0E27874g or YALI0E17963g | -
NADH kinase | NADH + ATP -> H+ + NADPH + ADP | cytosol | - | YALI0E23991g or YALI0E27874g | -
NADH kinase mitochondrial | NADH + ATP -> H+ + NADPH + ADP | mitochondrion | - | YALI0E23991g or YALI0E27874g or YALI0E17963g | -
NAPRtase | H+ + Nicotinate + 5-Phospho-alpha-D-ribose 1-diphosphate -> Diphosphate + Nicotinate D-ribonucleotide | mitochondrion | - | YALI0B00220g | -
nicotinate-nucleotide diphosphorylase (carboxylating) | 2 H+ + 5-Phospho-alpha-D-ribose 1-diphosphate + Quinolinate -> CO2 + Diphosphate + Nicotinate D-ribonucleotide | cytosol | - | YALI0E07073g | -
nicotinate-nucleotide adenylyltransferase | H+ + ATP + Nicotinate D-ribonucleotide -> Diphosphate + Deamino-NAD+ | cytosol | - | YALI0E25652g | -
NAD synthase | H2O + L-Glutamine + ATP + Deamino-NAD+ -> H+ + L-Glutamate + AMP + NAD+ + Diphosphate | cytosol | - | YALI0A20108g | -
nucleotidase (nicotinate D-ribonucleotide) | H2O + Nicotinate D-ribonucleotide -> Phosphate + Nicotinate D-ribonucleoside | cytosol | - | YALI0A08217g or YALI0C19866g | -
purine-nucleoside phosphorylase (nicotinate) | Phosphate + Nicotinate D-ribonucleoside <-> H+ + Nicotinate + Alpha-D-Ribose 1-phosphate | cytosol | - | YALI0F30129g | -
NAPRtase | H+ + 5-Phospho-alpha-D-ribose 1-diphosphate + Nicotinate -> Diphosphate + Nicotinate D-ribonucleotide | cytosol | - | YALI0B00220g | -
nicotinate riboside kinase | ATP + Nicotinate D-ribonucleoside -> H+ + ADP + Nicotinate D-ribonucleotide | cytosol | - | YALI0B14729g | -
nicotinate-nucleotide diphosphorylase (carboxylating) | 2 H+ + 5-Phospho-alpha-D-ribose 1-diphosphate + Quinolinate -> CO2 + Diphosphate + Nicotinate D-ribonucleotide | mitochondrion | - | YALI0E07073g | -
nicotinamidase | H2O + Nicotinamide -> Ammonia + Nicotinate | cytosol | - | YALI0A21153g | -
nicotinamide N-methyltransferase | S-Adenosyl-L-methionine + Nicotinamide -> S-Adenosyl-L-homocysteine + 1 Methylnicotinamide | cytosol | - | YALI0A09636g | -
nicotinamide-nucleotide adenylyltransferase | H+ + ATP + NMN -> NAD+ + Diphosphate | cytosol | - | YALI0E25652g | -
purine-nucleoside phosphorylase | Phosphate + N Ribosylnicotinamide -> H+ + Nicotinamide + Alpha-D-Ribose 1-phosphate | cytosol | - | YALI0F03597g and YALI0F30129g and YALI0B13420g | -
ribosylnicotinamide kinase | ATP + N Ribosylnicotinamide -> H+ + ADP + NMN | cytosol | - | YALI0B14729g | -
nucleotidase (NMN) | H2O + NMN -> Phosphate + N Ribosylnicotinamide | cytosol | - | YALI0A08217g or YALI0C19866g | -

Genes: YALI0E23991g, YALI0E27874g, YALI0E17963g, YALI0A20108g, YALI0B00220g, YALI0A21153g, YALI0A09636g, YALI0E25652g, YALI0E07073g, YALI0F03597g, YALI0F30129g, YALI0B13420g, YALI0B14729g, YALI0A08217g, YALI0C19866g

Subsystem: Nicotinate and nicotinamide metabolism